One subsystem of Dyadobacter_sp_SG02 (AuReMe/HoloInteract), a genome-scale metabolic model of Dyadobacter sp. SG02: 3 reactions and 5 genes.

1. carbonate dehydratase
   hydrogencarbonate + H+ ⇌ CO2 + H2O  (cytosol)
   Genes: (BMW93_RS08875) or (BMW93_RS31965)

2. acetyl-CoA carboxylase biotin carboxylase subunit
   hydrogencarbonate + a [biotin carboxyl-carrier-protein dimer]-N6-biotinyl-L-lysine + ATP → phosphate + a [carboxyl-carrier protein dimer]-N6-carboxybiotinyl-L-lysine + ADP + H+  (cytosol)
   Genes: (BMW93_RS07130) or (BMW93_RS11160)

3. acetyl-CoA carboxylase, carboxyltransferase subunit beta
   acetyl-CoA + a [carboxyl-carrier protein dimer]-N6-carboxybiotinyl-L-lysine → malonyl-CoA + a [biotin carboxyl-carrier-protein dimer]-N6-biotinyl-L-lysine  (cytosol)
   Genes: BMW93_RS23430

Subsystem: glyoxylate assimilation